filtered-Reactions.tbl (DriesClose/Validation-PaRMMoSaHN): flavin biosynthesis II (archaea)
Organism: an organism or community that the file does not name
8 reactions and 5 genes.

1. ATP:FMN adenylyltransferase (rxn00122_c0), EC 2.7.7.2
   ATP + FMN <-> PPi + FAD  (cytosol)
   Genes: KDHFCO_07465
   KEGG R00161; MetaNetX MNXR95501

2. 2,5-Diamino-6-hydroxy-4-(5-phosphoribosylamino)-pyrimidine 2-aminohydrolase (rxn02475_c0), EC 3.5.4.26
   H2O + H+ + 2,5-Diamino-6-(5'-phosphoribosylamino)-4-pyrimidineone -> NH3 + 5-Amino-6--5-phosphoribosylaminouracil  (cytosol)
   Genes: KDHFCO_07955
   KEGG R03459; MetaNetX MNXR97435

3. D-ribulose 5-phosphate formate-lyase (L-3,4-dihydroxybutan-2-one 4-phosphate-forming) (rxn05040_c0), EC 4.1.99.12
   D-Ribulose5-phosphate -> H+ + Formate + 3-4-dihydroxy-2-butanone4-phosphate  (cytosol)
   Genes: KDHFCO_07945
   KEGG R07281; MetaNetX MNXR97178

4. 5-amino-6-(D-ribitylamino)uracil butanedionetransferase (rxn03080_c0), EC 2.5.1.78
   4--1-D-Ribitylamino-5-aminouracil + 3-4-dihydroxy-2-butanone4-phosphate <-> 2 H2O + Phosphate + H+ + 6-7-Dimethyl-8--1-D-ribityllumazine  (cytosol)
   Genes: KDHFCO_07940
   KEGG R04457; MetaNetX MNXR97501

5. 6,7-Dimethyl-8-(1-D-ribityl)lumazine:6,7-dimethyl-8-(1-D-ribityl)lumazine 2,3-butanediyltransferase (rxn00048_c0), EC 2.5.1.9
   H+ + 2 6-7-Dimethyl-8--1-D-ribityllumazine -> Riboflavin + 4--1-D-Ribitylamino-5-aminouracil  (cytosol)
   Genes: KDHFCO_07950
   KEGG R00066; MetaNetX MNXR103430

6. 2,5-diamino-6-(5-phospho-D-ribitylamino)pyrimidin-4(3H)-one:NAD+ 1'-oxidoreductase (rxn10504_c0), EC 1.1.1.302
   H+ + NADH + 2,5-Diamino-6-(5'-phosphoribosylamino)-4-pyrimidineone <-> NAD + 2,5-diamino-6-ribitylamino-4(3H)-pyrimidinone 5'-phosphate  (cytosol)
   KEGG R09375; MetaNetX MNXR112803

7. 2,5-diamino-6-(5-phospho-D-ribitylamino)pyrimidin-4(3H)-one:NADP+ 1'-oxidoreductase (rxn10505_c0), EC 1.1.1.302
   H+ + NADPH + 2,5-Diamino-6-(5'-phosphoribosylamino)-4-pyrimidineone <-> NADP + 2,5-diamino-6-ribitylamino-4(3H)-pyrimidinone 5'-phosphate  (cytosol)
   KEGG R09376; MetaNetX MNXR112804

8. 2,5-diamino-6-ribitylamino-4(3H)-pyrimidinone 5'-phosphate deaminase (rxn10506_c0), EC 3.5.4.26
   H2O + H+ + 2,5-diamino-6-ribitylamino-4(3H)-pyrimidinone 5'-phosphate -> NH3 + 5-Amino-6--5-phosphoribitylaminouracil  (cytosol)
   Genes: KDHFCO_07955
   KEGG R09377; MetaNetX MNXR112805